A KEGG organism pathway
Organism: Mesorhizobium sp. NBSH29
Projected from a reference pathway through KEGG orthologs, so not all of it need apply to this organism.
Only part of this genome's gene assignments is listed here.

## Reactions
- Sulfate => Adenylyl sulfate. ATP + Sulfate <=> Diphosphate + Adenylyl sulfate (R00529, EC 2.7.7.4). Catalysed by sulfate adenylyltransferase subunit 2: cysD (GA830_10145).

The pathway described above: Sulfur cycle - Mesorhizobium sp. NBSH29
KEGG pathway mesn01320
Class: Pathway map

Sulfur is one of the six most common chemical elements CHNOPS that constitute living organisms. This map shows a biogeochemical cycle of sulfur compounds and how different microorganisms are responsible for chemical transformations under different environments including atmospheric, hydrospheric and lithospheric environments. Details of chemical reactions and responsible enzymes are shown in map00920 for Sulfur metabolism. Here chemical transformations are represented by KEGG modules, including sulfur reduction from elemental sulfur to hydrogen sulfide by sulfur-reducing bacteria and archaea, sulfide oxidation from hydrogen sulfide to elemental sulfur by sulfur-oxidizing phototrophs, sulfur oxidataion from thiosulfate to sulfate by sulfur-oxidizing chemotrophs, dissimilatory sulfate reduction by sulfate-reducing bacteria and archaea, and assimilatory sulfate reduction by both prokaryotes and eukaryotes excluding animals.
